One subsystem of ecModel_batch (SysBioChalmers/EnzymeConstrained_humanModels), a genome-scale metabolic model of Homo sapiens: 59 reactions and 19 genes.

- H2O + maltose → pmet_HMR_3989 in the extracellular. (arm), encoded by CAPN3 or GAA or GANC.
- pmet_HMR_3989 + 7.6313e-07 prot_P20807 → 2 glucose in the extracellular. (No1), encoded by CAPN3.
- pmet_HMR_3989 + 1.2626e-05 prot_P10253 → 2 glucose in the extracellular. (No2), encoded by GAA.
- pmet_HMR_3989 + 1.2626e-05 prot_Q8TET4 → 2 glucose in the extracellular. (No3), encoded by GANC.
- H2O [cytosol] + 2 NAD+ [cytosol] + UDP-glucose [cytosol] + 0.00012626 prot_O60701 [extracellular] → 2 H+ [cytosol] + 2 NADH [cytosol] + UDP-glucuronate [cytosol]. (No1), encoded by UGDH.
- H2O + trehalose + 2.3624e-05 prot_Q32M88 → 2 glucose in the extracellular. (No1), encoded by PGGHG.
- UDP-glucose → pmet_HMR_9727 in the cytosol. (arm), encoded by GYS1 or PPP1R3C.
- 1.0163e-06 prot_P13807 [extracellular] + pmet_HMR_9727 [cytosol] → UDP [cytosol] + glycogen [cytosol]. (No1), encoded by GYS1.
- pmet_HMR_9727 [cytosol] + 1.0163e-06 prot_Q9UQK1 [extracellular] → UDP [cytosol] + glycogen [cytosol]. (No2), encoded by PPP1R3C.
- H2O + maltodecaose → pmet_HMR_8568 in the cytosol. (arm), encoded by LYZL1 or AMY1B or AMY1C or AMY1A or AMY2B or AMY2A.
- pmet_HMR_8568 [cytosol] + 0.018519 prot_Q6UWQ5 [extracellular] → fructose [cytosol] + maltononaose [cytosol]. (No1), encoded by LYZL1.
- 2 H2O + maltononaose → pmet_HMR_8570 in the cytosol. (arm), encoded by LYZL1 or AMY1B or AMY1C or AMY1A or AMY2B or AMY2A.
- 0.018519 prot_Q6UWQ5 [extracellular] + pmet_HMR_8570 [cytosol] → 2 fructose [cytosol] + maltoheptaose [cytosol]. (No1), encoded by LYZL1.
- H2O + maltoheptaose → pmet_HMR_8572 in the cytosol. (arm), encoded by LYZL1 or AMY1B or AMY1C or AMY1A or AMY2B or AMY2A.
- 0.018519 prot_Q6UWQ5 [extracellular] + pmet_HMR_8572 [cytosol] → fructose [cytosol] + maltohexaose [cytosol]. (No1), encoded by LYZL1.
- H2O + maltohexaose → pmet_HMR_8574 in the cytosol. (arm), encoded by LYZL1 or AMY1B or AMY1C or AMY1A or AMY2B or AMY2A.
- 0.018519 prot_Q6UWQ5 [extracellular] + pmet_HMR_8574 [cytosol] → fructose [cytosol] + maltopentaose [cytosol]. (No1), encoded by LYZL1.
- H2O + maltopentaose → pmet_HMR_8576 in the cytosol. (arm), encoded by LYZL1 or AMY1B or AMY1C or AMY1A or AMY2B or AMY2A.
- 0.018519 prot_Q6UWQ5 [extracellular] + pmet_HMR_8576 [cytosol] → fructose [cytosol] + maltotetraose [cytosol]. (No1), encoded by LYZL1.
- H2O + maltotetraose → pmet_HMR_8578 in the cytosol. (arm), encoded by LYZL1 or AMY1B or AMY1C or AMY1A or AMY2B or AMY2A.
- 0.018519 prot_Q6UWQ5 [extracellular] + pmet_HMR_8578 [cytosol] → fructose [cytosol] + maltotriose [cytosol]. (No1), encoded by LYZL1.
- H2O [cytosol] + maltotriose [cytosol] + 1.0443e-05 prot_Q8TET4 [extracellular] → glucose [cytosol] + maltose [cytosol]. (No1), encoded by GANC.
- H2O [cytosol] + maltose [cytosol] + 1.2626e-05 prot_Q8TET4 [extracellular] → 2 glucose [cytosol]. (No1), encoded by GANC.
- 6.2704e-07 prot_P04745 [extracellular] + pmet_HMR_8578 [cytosol] → fructose [cytosol] + maltotriose [cytosol]. (No2), encoded by AMY1B.
- 6.2704e-07 prot_P19961 [extracellular] + pmet_HMR_8578 [cytosol] → fructose [cytosol] + maltotriose [cytosol]. (No3), encoded by AMY1C.
- 6.2704e-07 prot_P04746 [extracellular] + pmet_HMR_8578 [cytosol] → fructose [cytosol] + maltotriose [cytosol]. (No4), encoded by AMY1A.
- 2.9332e-06 prot_P04745 [extracellular] + pmet_HMR_8576 [cytosol] → fructose [cytosol] + maltotetraose [cytosol]. (No2), encoded by AMY1B.
- 2.9332e-06 prot_P19961 [extracellular] + pmet_HMR_8576 [cytosol] → fructose [cytosol] + maltotetraose [cytosol]. (No3), encoded by AMY1C.
- 2.9332e-06 prot_P04746 [extracellular] + pmet_HMR_8576 [cytosol] → fructose [cytosol] + maltotetraose [cytosol]. (No4), encoded by AMY1A.
- 6.2704e-07 prot_P04745 [extracellular] + pmet_HMR_8574 [cytosol] → fructose [cytosol] + maltopentaose [cytosol]. (No2), encoded by AMY1B.
- 6.2704e-07 prot_P19961 [extracellular] + pmet_HMR_8574 [cytosol] → fructose [cytosol] + maltopentaose [cytosol]. (No3), encoded by AMY1C.
- 6.2704e-07 prot_P04746 [extracellular] + pmet_HMR_8574 [cytosol] → fructose [cytosol] + maltopentaose [cytosol]. (No4), encoded by AMY1A.
- 2.6455e-06 prot_P04745 [extracellular] + pmet_HMR_8572 [cytosol] → fructose [cytosol] + maltohexaose [cytosol]. (No2), encoded by AMY1B.
- 2.6455e-06 prot_P19961 [extracellular] + pmet_HMR_8572 [cytosol] → fructose [cytosol] + maltohexaose [cytosol]. (No3), encoded by AMY1C.
- 2.6455e-06 prot_P04746 [extracellular] + pmet_HMR_8572 [cytosol] → fructose [cytosol] + maltohexaose [cytosol]. (No4), encoded by AMY1A.
- 6.2704e-07 prot_P04745 [extracellular] + pmet_HMR_8570 [cytosol] → 2 fructose [cytosol] + maltoheptaose [cytosol]. (No2), encoded by AMY1B.
- 6.2704e-07 prot_P19961 [extracellular] + pmet_HMR_8570 [cytosol] → 2 fructose [cytosol] + maltoheptaose [cytosol]. (No3), encoded by AMY1C.
- 6.2704e-07 prot_P04746 [extracellular] + pmet_HMR_8570 [cytosol] → 2 fructose [cytosol] + maltoheptaose [cytosol]. (No4), encoded by AMY1A.
- pmet_HMR_8568 [cytosol] + 6.2704e-07 prot_P04745 [extracellular] → fructose [cytosol] + maltononaose [cytosol]. (No2), encoded by AMY1B.
- pmet_HMR_8568 [cytosol] + 6.2704e-07 prot_P19961 [extracellular] → fructose [cytosol] + maltononaose [cytosol]. (No3), encoded by AMY1C.
- pmet_HMR_8568 [cytosol] + 6.2704e-07 prot_P04746 [extracellular] → fructose [cytosol] + maltononaose [cytosol]. (No4), encoded by AMY1A.
- H2O [lysosome] + maltotriose [lysosome] + 1.0443e-05 prot_P10253 [extracellular] → glucose [lysosome] + maltose [lysosome]. (No1), encoded by GAA.
- H2O [lysosome] + maltose [lysosome] + 1.2626e-05 prot_P10253 [extracellular] → 2 glucose [lysosome]. (No1), encoded by GAA.
- glycogenin + 8 UDP-glucose → pmet_HMR_5395 in the cytosol. (arm), encoded by GYG2 or GYG1.
- pmet_HMR_5395 [cytosol] + 0.12143 prot_O15488 [extracellular] → glycogenin G8 [cytosol] + 8 UDP [cytosol]. (No1), encoded by GYG2.
- glycogenin G8 + 3 UDP-glucose → pmet_HMR_5396 in the cytosol. (arm), encoded by GYG2 or GYS1 or GYG1.
- 0.045537 prot_O15488 [extracellular] + pmet_HMR_5396 [cytosol] → glycogenin G11 [cytosol] + 3 UDP [cytosol]. (No1), encoded by GYG2.
- glycogenin G11 [cytosol] + 2.7778e-07 prot_Q04446 [extracellular] → glycogenin G4G7 [cytosol]. (No1), encoded by GBE1.
- glycogenin G4G7 + 3 Pi → pmet_HMR_5398 in the cytosol. (arm), encoded by PYGL or PYGB.
- pmet_HMR_5398 [cytosol] + 0.27778 prot_P06737 [extracellular] → 3 glucose-1-phosphate [cytosol] + glycogenin G4G4 [cytosol]. (No1), encoded by PYGL.
- glycogenin G4G4 [cytosol] + 1.0808e-07 prot_P35573 [extracellular] → glycogenin G7G1 [cytosol]. (No1), encoded by AGL.
- glycogenin G7G1 [cytosol] + H2O [cytosol] + 1.0808e-07 prot_P35573 [extracellular] → glucose [cytosol] + glycogenin G7 [cytosol]. (No1), encoded by AGL.
- glycogenin G7 + 7 Pi → pmet_HMR_5401 in the cytosol. (arm), encoded by PYGL or PYGB.
- 0.27778 prot_P06737 [extracellular] + pmet_HMR_5401 [cytosol] → 7 glucose-1-phosphate [cytosol] + glycogenin [cytosol]. (No1), encoded by PYGL.
- 0.27778 prot_P11216 [extracellular] + pmet_HMR_5401 [cytosol] → 7 glucose-1-phosphate [cytosol] + glycogenin [cytosol]. (No2), encoded by PYGB.
- pmet_HMR_5398 [cytosol] + 0.27778 prot_P11216 [extracellular] → 3 glucose-1-phosphate [cytosol] + glycogenin G4G4 [cytosol]. (No2), encoded by PYGB.
- pmet_HMR_5396 [cytosol] + 1.0163e-06 prot_P13807 [extracellular] → glycogenin G11 [cytosol] + 3 UDP [cytosol]. (No2), encoded by GYS1.
- 0.045537 prot_P46976 [extracellular] + pmet_HMR_5396 [cytosol] → glycogenin G11 [cytosol] + 3 UDP [cytosol]. (No3), encoded by GYG1.
- pmet_HMR_5395 [cytosol] + 0.12143 prot_P46976 [extracellular] → glycogenin G8 [cytosol] + 8 UDP [cytosol]. (No2), encoded by GYG1.

Subsystem: Starch and sucrose metabolism